Organism: Bos taurus
Category: Metabolite Pathway / Metabolic
Propagated by homology from SMP0033030

Summary
A triglyceride (TG, triacylglycerol, TAG, or triacylglyceride) is an ester derived from glycerol and three fatty acids. Triglycerides are the main constituents of body fat in humans and other animals, as well as vegetable fat. They are also present in the blood to enable the bidirectional transference of adipose fat and blood glucose from the liver, and are a major component of human skin oils. (Wikipedia) De novo biosynthesis of triglycerides is also known as the phosphatidic acid pathway, and it is mainly associated with the liver and adipose tissue. All membrane-localized enzymes are coloured dark green in the image. First, dihydroxyacetone phosphate (or glycerone phosphate) from glycolysis is used by the cytosolic enzyme glycerol-3-phosphate dehydrogenase [NAD(+)] to synthesize sn-glycerol 3-phosphate. Second, the mitochondrial outer membrane enzyme glycerol-3-phosphate acyltransferase esterifies an acyl-group to the sn-1 position of sn-glycerol 3-phosphate to form 1-acyl-sn-glycerol 3-phosphate (lysophosphatidic acid or LPA). The next three steps are localized to the endoplasmic reticulum membrane. The enzyme 1-acyl-sn-glycerol-3-phosphate acyltransferase converts LPA into phosphatidic acid (1,2-diacyl-sn-glycerol 3-phosphate) by esterifying an acyl-group to the sn-2 position of the glycerol backbone. Next, magnesium-dependent phosphatidate phosphatase catalyzes the conversion of phosphatidic acid into diacylglycerol. Last, the enzyme diacylglycerol O-acyltransferase synthesizes triacylglycerol from diacylglycerol and a fatty acyl-CoA.

Reactions among these elements
1. Dihydroxyacetone phosphate + NADH => Glycerol 3-phosphate + NAD; enzyme: Glycerol-3-phosphate dehydrogenase [NAD(+)], cytoplasmic (GPD1)
2. Stearoyl-CoA + Glycerol 3-phosphate => Coenzyme A + LysoPA(18:0/0:0); enzyme: Glycerol-3-phosphate acyltransferase (GNPAT), glycerol-3-phosphate acyltransferase
3. LysoPA(18:0/0:0) + Osbondoyl-CoA => Coenzyme A + PA(18:0/22:5(4Z,7Z,10Z,13Z,16Z)); enzyme: 1-Acyl-sn-glycerol-3-phosphate acyltransferase (AGPAT1)
4. PA(18:0/22:5(4Z,7Z,10Z,13Z,16Z)) + Water => DG(18:0/22:5(4Z,7Z,10Z,13Z,16Z)/0:0) + Phosphate; enzyme: Phosphatidate phosphatase
5. DG(18:0/22:5(4Z,7Z,10Z,13Z,16Z)/0:0) + Dihomo-γ-Linolenoyl-CoA => TG(18:0/22:5(4Z,7Z,10Z,13Z,16Z)/20:3(8Z,11Z,14Z)) + Coenzyme A; enzyme: Diacylglycerol O-acyltransferase

Proteins
Glycerol-3-phosphate dehydrogenase [NAD(+)], cytoplasmic (GPD1, Q5EA88)

Metabolites
Coenzyme A; DG(18:0/22:5(4Z,7Z,10Z,13Z,16Z)/0:0); Dihomo-γ-Linolenoyl-CoA; Dihydroxyacetone phosphate; Glycerol 3-phosphate; Hydrogen Ion; LysoPA(18:0/0:0); NAD; NADH; Osbondoyl-CoA; PA(18:0/22:5(4Z,7Z,10Z,13Z,16Z)); Phosphate; Stearoyl-CoA; TG(18:0/22:5(4Z,7Z,10Z,13Z,16Z)/20:3(8Z,11Z,14Z)); Water

References
PMID 16305752, PMID 16276094, PMID 11860120, PMID 19393038, PMID 11827942, PMID 12077321

Pathway: De Novo Triacylglycerol Biosynthesis TG(18:0/22:5(4Z,7Z,10Z,13Z,16Z)/20:3(8Z,11Z,14Z)) (SMP0159406)